Alanine and aspartate metabolism in Limosilactobacillus reuteri CF48-3A
Subsystem of Lactobacillus reuteri CF48-3A (opencobra/cobratoolbox), a genome-scale metabolic model of Limosilactobacillus reuteri CF48-3A. It holds 9 reactions and 12 genes.

- L-alanine <-> D-alanine in the cytosol. Alanine Racemase (EC 5.1.1.1), encoded by 525341.3.peg.1044.
- 2 D-alanine + ATP -> ADP + D-Alanyl-D-alanine + H+ + phosphate in the cytosol. D-alanine--D-alanine ligase (EC 6.3.2.4), encoded by 525341.3.peg.1787.
- N(omega)-(L-Arginino)succinate <-> L-argininium(1+) + Fumarate in the cytosol. Argininosuccinate Lyase (EC 4.3.2.1), encoded by 525341.3.peg.931.
- L-aspartate(1-) + ATP + L-citrulline <-> AMP + N(omega)-(L-Arginino)succinate + H+ + Diphosphate in the cytosol. argininosuccinate synthase, reversible, encoded by 525341.3.peg.932.
- L-aspartate(1-) + ATP + L-glutamine + H2O -> AMP + L-asparagine + L-glutamate(1-) + H+ + Diphosphate in the cytosol. Asparagine Synthase (Glutamine-Hydrolysing) (EC 6.3.5.4), encoded by 525341.3.peg.210.
- L-asparagine + H2O -> L-aspartate(1-) + Ammonium in the cytosol. L-Asparagine Amidohydrolase / Cyanoamino Acid Metabolism / Nitrogen Metabolism Ec:3.5.1.1 Ec:3.5.1.38, encoded by 525341.3.peg.1165 or 525341.3.peg.385.
- L-aspartate(1-) + ATP + Ammonium -> AMP + L-asparagine + H+ + Diphosphate in the cytosol. asparagine synthetase (EC 6.3.1.1, 6.3.5.4), encoded by 525341.3.peg.377.
- L-aspartate(1-) -> Fumarate + Ammonium in the cytosol. L-aspartase (EC 4.3.1.1), encoded by 525341.3.peg.1401.
- 2-Oxoglutarate + L-aspartate(1-) <-> L-glutamate(1-) + Oxaloacetate in the cytosol. Aspartate Transaminase (EC 2.6.1.1), encoded by 525341.3.peg.405 or 525341.3.peg.415 or 525341.3.peg.642.

Genes: 525341.3.peg.1787, 525341.3.peg.1044, 525341.3.peg.931, 525341.3.peg.932, 525341.3.peg.210, 525341.3.peg.377, 525341.3.peg.1401, 525341.3.peg.405, 525341.3.peg.415, 525341.3.peg.642, 525341.3.peg.1165, 525341.3.peg.385